AGORA 1.03 Neisseria flavescens SK114: Methionine and cysteine metabolism
Organism: Neisseria flavescens SK114
24 reactions and 24 genes.

1. homoserine O-trans-acetylase, EC 2.3.1.31
   Acetyl-CoA + L-homoserine <=> O-Acetyl-L-homoserine + Coenzyme A  (cytosol)
   Genes: 596320.3.peg.1312

2. O-acetylhomoserine (thiol)-lyase, EC 2.5.1.49
   O-Acetyl-L-homoserine + Hydrogen sulfide => acetate + proton + L-homocysteine  (cytosol)
   Genes: 596320.3.peg.1152

3. O-Acetyl-L-homoserine acetate-lyase
   O-Acetyl-L-homoserine + Reduced thioredoxin + thiosulfate(2-) <=> acetate + proton + L-homocysteine + Sulfite + Oxidized thioredoxin  (cytosol)
   Genes: 596320.3.peg.1152

4. cysteine synthase (Thiosulfate)
   O-Acetyl-L-serine + Reduced thioredoxin + thiosulfate(2-) <=> acetate + L-cysteine + proton + Sulfite + Oxidized thioredoxin  (cytosol)
   Genes: 596320.3.peg.1729

5. Cysteine Desulfhydrase, EC 4.4.1.1, 4.4.1.28, 4.4.1.8
   L-cysteine + Water => Hydrogen sulfide + Ammonium + pyruvate  (cytosol)
   Genes: g.2606.peg.647

6. cysteine synthase, EC 2.5.1.47, 2.5.1.65
   O-Acetyl-L-serine + Hydrogen sulfide => acetate + L-cysteine + proton  (cytosol)
   Genes: 596320.3.peg.1729

7. O-succinylhomoserine lyase (H2S), irreversible, EC 2.5.1.-, 2.5.1.48
   Hydrogen sulfide + O-Succinyl-L-homoserine => proton + L-homocysteine + Succinate  (cytosol)
   Genes: g.2606.peg.517

8. Adenosylhomocysteinase
   S-Adenosyl-L-homocysteine + Water <=> Adenosine + L-homocysteine  (cytosol)
   Genes: g.2606.peg.233

9. Cystathionine Beta-Synthase, EC 4.2.1.22
   L-homocysteine + L-serine => L-cystathionine + Water  (cytosol)

10. Cystathionine G-Lyase, EC 4.4.1.1
   L-cystathionine + Water => 2-Oxobutanoate + L-cysteine + Ammonium  (cytosol)

11. cystathionine b-lyase, EC 4.4.1.8
   L-cystathionine + Water => L-homocysteine + Ammonium + pyruvate  (cytosol)
   Genes: 596320.3.peg.1356

12. homocysteine S-methyltransferase, EC 2.1.1, 2.1.1.10
   S-Adenosyl-L-methionine + L-homocysteine => S-Adenosyl-L-homocysteine + proton + L-methionine  (cytosol)
   Genes: 596320.3.peg.445

13. Methyltransferase
   5 Methyltetrahydropteroyltri L glutamate + S-Adenosyl-L-homocysteine + proton <=> S-Adenosyl-L-methionine + Tetrahydropteroyltri L glutamate  (cytosol)
   Genes: g.2606.peg.1533

14. S-adenosylhomocysteine nucleosidase reversible, EC 3.2.2.9
   S-Adenosyl-L-homocysteine + Water <=> Adenine + S-Ribosyl-L-homocysteine  (cytosol)
   Genes: g.2606.peg.688 and g.2606.peg.688

15. S-ribosylhomocysteine cleavage enzyme, EC 4.4.1.21
   S-Ribosyl-L-homocysteine => 4,5-dihydroxy-2,3-pentanedione + L-homocysteine  (cytosol)
   Genes: g.2606.peg.2091

16. Homocysteine Methyltransferase, EC 2.1.1.10
   L-homocysteine + S-Methyl-L-methionine => proton + 2 L-methionine  (cytosol)
   Genes: g.2606.peg.1960

17. Methionine Adenosyltransferase, EC 2.5.1.6
   ATP + Water + L-methionine => S-Adenosyl-L-methionine + hydrogenphosphate + Diphosphate  (cytosol)
   Genes: g.2606.peg.1938

18. 5 methyltetrahydropteroyltriglutamate homocysteine S methyltransferase
   5 Methyltetrahydropteroyltri L glutamate + L-homocysteine => L-methionine + Tetrahydropteroyltri L glutamate  (cytosol)
   Genes: 596320.3.peg.90

19. sulfite reductase (NADPH2), EC 1.8.1.2
   3 Water + Hydrogen sulfide + 3 Nicotinamide adenine dinucleotide phosphate <=> 5 proton + 3 Nicotinamide adenine dinucleotide phosphate - reduced + Sulfite  (cytosol)
   Genes: g.2606.peg.1453 and (g.2606.peg.96 or g.2606.peg.1591)

20. 3-Mercaptolactate:NAD+ Oxidoreductase
   3-Mercaptolactate + Nicotinamide adenine dinucleotide <=> proton + 3-mercaptopyruvate + Nicotinamide adenine dinucleotide - reduced  (cytosol)
   Genes: g.2606.peg.808 or g.2606.peg.787

21. 3-Mercaptopyruvate Sulfurtransferase, EC 2.8.1.2
   hydrogen cyanide + 3-mercaptopyruvate => proton + pyruvate + thiocyanate  (cytosol)
   Genes: g.2606.peg.533

22. RE3009C
   Phosphoadenosine phosphosulfate + Reduced thioredoxin => 2 proton + adenosine 3,5-bismonophosphate(4-) + Sulfite + Oxidized thioredoxin  (cytosol)
   Genes: g.2606.peg.1631 and g.2606.peg.1631

23. Serine acetyltransferase (EC 2.3.1.30)
   Acetyl-CoA + L-serine => O-Acetyl-L-serine + Coenzyme A  (cytosol)
   Genes: 596320.3.peg.1103 or 596320.3.peg.463

24. L-Serine Ammonia-Lyase Ec:4.3.1.17
   L-serine => Ammonium + pyruvate  (cytosol)
   Genes: g.2606.peg.1246 and g.2606.peg.1246

Genes: g.2606.peg.1533, g.2606.peg.233, g.2606.peg.688, 596320.3.peg.1152, g.2606.peg.647, 596320.3.peg.1729, 596320.3.peg.1356, 596320.3.peg.445, g.2606.peg.1960, 596320.3.peg.1312, g.2606.peg.808, g.2606.peg.787, g.2606.peg.533, g.2606.peg.1938, 596320.3.peg.90, g.2606.peg.1631, g.2606.peg.2091, 596320.3.peg.1103, 596320.3.peg.463, g.2606.peg.517, g.2606.peg.1453, g.2606.peg.96, g.2606.peg.1591, g.2606.peg.1246